Galactose metabolism in Escherichia coli PA31
Subsystem of AGORA2 Escherichia coli PA31, a genome-scale metabolic model of Escherichia coli PA31, version 2.01. It holds 8 reactions and 9 genes.

1. Galactitol-1-phosphate dehydrogenase, EC 1.1.1.251
   Galactitol 1-phosphate + NAD+ <-> H+ + NADH + D-Tagatose 6-phosphate  (cytosol)
   Genes: ECPA31_RS11995

2. b-galactosidase, EC 3.2.1.23
   H2O + Lactose -> D-Galactose + D-glucose  (cytosol)
   Genes: ECPA31_RS22765

3. Galactokinase, EC 2.7.1.6
   ATP + D-Galactose -> ADP + D-galactopyranose 1-phosphate + H+  (cytosol)
   Genes: ECPA31_RS20815

4. Galactose-1-Phosphate Uridylyltransferase, EC 2.7.7.10, 2.7.7.64
   D-galactopyranose 1-phosphate + H+ + UTP <-> Diphosphate + UDP-D-galactose(2-)  (cytosol)
   Genes: ECPA31_RS20810

5. UDPglucose 4-Epimerase, EC 5.1.3.2
   UDPglucose <-> UDP-D-galactose(2-)  (cytosol)
   Genes: ECPA31_RS20805 or ECPA31_RS12210

6. UDPglucose-Hexose-1-Phosphate Uridylyltransferase, EC 2.7.7.12
   D-galactopyranose 1-phosphate + UDPglucose <-> D-Glucose 1-phosphate + UDP-D-galactose(2-)  (cytosol)

7. UTP-Glucose-1-Phosphate Uridylyltransferase, EC 2.7.7.9
   D-Glucose 1-phosphate + H+ + UTP <-> Diphosphate + UDPglucose  (cytosol)
   Genes: ECPA31_RS16935 or ECPA31_RS0127075

8. Tagatose-bisphosphate aldolase, EC 4.1.2.40
   D-Tagatose 1,6-biphosphate <-> Dihydroxyacetone phosphate + Glyceraldehyde 3-phosphate  (cytosol)
   Genes: ECPA31_RS06450